One subsystem of Path2Models BMID000000142383, a genome-scale metabolic model of Halanaerobium praevalens (strain ATCC 33744 / DSM 2228 / GSL): 11 reactions and 9 genes.
The model assigns no subsystems; reactions are grouped by the KEGG pathway of their KEGG reaction, so a group may be only a fragment of its pathway. Arrows are two-way because the pipeline did not curate directions.

- ATP + L-aspartate(1-) <=> 4-phosphonato-L-aspartic acid(2-) + ADP in the intracellular. ATP:L-aspartate 4-phosphotransferase (EC 2.7.2.4), encoded by Hprae_0970.
- H(+) + 4-phosphonato-L-aspartic acid(2-) + NADPH <=> L-aspartate 4-semialdehyde + NADP(+) + phosphate in the intracellular. L-Aspartate-4-semialdehyde:NADP+ oxidoreductase (phosphorylating) (EC 1.2.1.11), encoded by Hprae_0987.
- H(+) + NADH(2-) + L-aspartate 4-semialdehyde <=> L-homoserine zwitterion + NAD(+) in the intracellular. L-Homoserine:NAD+ oxidoreductase (EC 1.1.1.3), encoded by Hprae_0969.
- H(+) + L-aspartate 4-semialdehyde + NADPH <=> L-homoserine zwitterion + NADP(+) in the intracellular. L-homoserine:NADP+ oxidoreductase (EC 1.1.1.3), encoded by Hprae_0969.
- H(+) + NADPH + (S)-2,3-dihydrodipicolinate <=> (S)-2,3,4,5-tetrahydrodipicolinate(2-) + NADP(+) in the intracellular. 2,3,4,5-Tetrahydrodipicolinate:NADP+ oxidoreductase (EC 1.3.1.26), encoded by Hprae_1080.
- H(+) + NADH(2-) + (S)-2,3-dihydrodipicolinate <=> (S)-2,3,4,5-tetrahydrodipicolinate(2-) + NAD(+) in the intracellular. 2,3,4,5-Tetrahydrodipicolinate:NAD+ oxidoreductase (EC 1.3.1.26), encoded by Hprae_1080.
- H2O + acetyl-CoA(4-) + (S)-2,3,4,5-tetrahydrodipicolinate(2-) <=> CoA + (S)-2-acetamido-6-oxopimelate(2-) in the intracellular. Acetyl-CoA:L-2,3,4,5-tetrahydrodipicolinate N2-acetyltransferase (EC 2.3.1.89), encoded by Hprae_1079.
- pyruvate + L-aspartate 4-semialdehyde <=> H(+) + H2O + (4S)-4-hydroxy-2,3,4,5-tetrahydro-(2S)-dipicolinate in the intracellular. L-aspartate-4-semialdehyde hydro-lyase [adding pyruvate and cyclizing; (2S,4S)-4-hydroxy-2,3,4,5-tetrahydrodipicolinate-forming] (EC 4.3.3.-, 4.3.3.7), encoded by Hprae_1081.
- H(+) + UDP-N-acetylmuramoyl-L-alanyl-D-glutamyl-6-carboxy-L-lysyl-D-alanyl-D-alanine + ADP + phosphate <=> UDP-N-acetylmuramoyl-L-alanyl-D-gamma-glutamyl-meso-2,6-diaminoheptanedioate(4-) + ATP + D-alanyl-D-alanine in the intracellular. UDP-N-acetylmuramoyl-L-alanyl-D-glutamyl-meso-2,6-diaminoheptanedioate:D-alanyl-D-alanine ligase(ADP-forming) (EC 6.3.2.10, 6.3.2.15), encoded by Hprae_0715.
- H(+) + UDP-N-acetylmuramoyl-L-alanyl-D-gamma-glutamyl-meso-2,6-diaminoheptanedioate(4-) + ADP + phosphate <=> ATP + meso-2,6-diaminopimelic acid dizwitterion + UDP-N-acetylmuramoyl-L-alanyl-D-glutamate(4-) in the intracellular. UDP-N-acetylmuramoyl-L-alanyl-D-glutamate:(L)-meso-2,6-diaminoheptanedioate gamma-ligase (ADP-forming) (EC 6.3.2.13), encoded by Hprae_0714.
- succinate(2-) + (2S,6S)-2,6-diaminopimelic acid dizwitterion <=> N-(3-carboxylatopropionyl)-LL-2,6-diaminopimelate(2-) + H2O in the intracellular. N-Succinyl-LL-2,6-diaminoheptanedioate amidohydrolase (EC 3.5.1.18), encoded by Hprae_0977.

Genes: Hprae_0970, Hprae_0987, Hprae_0969, Hprae_0715, Hprae_1081, Hprae_1080, Hprae_1079, Hprae_0977, Hprae_0714

Subsystem: Lysine biosynthesis